Organism: Mus musculus
Category: Metabolic

Steps:
1. NADH + Dihydroxyacetone phosphate + Hydrogen Ion => NAD + Glycerol 3-phosphate; catalysed by Glycerol-3-phosphate dehydrogenase [NAD(+)], cytoplasmic (Gpd1)
2. Anteisoheneicosanoyl-CoA + Glycerol 3-phosphate => Coenzyme A + LPA(a-21:0/0:0); catalysed by Glycerol-3-phosphate acyltransferase 1, mitochondrial (Gpam)
3. Transport: LPA(a-21:0/0:0) [Mitochondrial Outer Membrane] => LPA(a-21:0/0:0) [Endoplasmic Reticulum Membrane]
4. LPA(a-21:0/0:0) + Tetradecanoyl-CoA => Coenzyme A + PA(a-21:0/14:0); catalysed by 1-acyl-sn-glycerol-3-phosphate acyltransferase beta (Agpat2)
5. Water + PA(a-21:0/14:0) => DG(a-21:0/14:0/0:0) + Phosphate; catalysed by Phosphatidate phosphatase LPIN1 (Lpin1)
6. DG(a-21:0/14:0/0:0) + Isotetracosanoyl-CoA => Coenzyme A + TG(a-21:0/14:0/i-24:0); catalysed by Diacylglycerol O-acyltransferase 1 (Dgat1)

Linked pathways:
Glycolysis via Dihydroxyacetone phosphate

Proteins:
Diacylglycerol O-acyltransferase 1 (Dgat1, Q9Z2A7); Glycerol-3-phosphate acyltransferase 1, mitochondrial (Gpam, Q61586); Phosphatidate phosphatase LPIN1 (Lpin1, Q91ZP3); 1-acyl-sn-glycerol-3-phosphate acyltransferase beta (Agpat2, Q8K3K7); Glycerol-3-phosphate dehydrogenase [NAD(+)], cytoplasmic (Gpd1, P13707)

Metabolites:
Anteisoheneicosanoyl-CoA; Coenzyme A; DG(a-21:0/14:0/0:0); Dihydroxyacetone phosphate; Glycerol 3-phosphate; Hydrogen Ion; Isotetracosanoyl-CoA; LPA(a-21:0/0:0); NAD; NADH; PA(a-21:0/14:0); Phosphate; TG(a-21:0/14:0/i-24:0); Tetradecanoyl-CoA; Water

Description:
A triglyceride (TG, triacylglycerol, TAG, or triacylglyceride) is an ester derived from glycerol and three fatty acids. Triglycerides are the main constituents of body fat in humans and other animals, as well as vegetable fat. They are also present in the blood to enable the bidirectional transference of adipose fat and blood glucose from the liver, and are a major component of human skin oils (Wikipedia). De novo biosynthesis of triglycerides is also known as the phosphatidic acid pathway, and it is mainly associated with the liver and adipose tissue. All membrane-localized enzymes are coloured dark green in the image. First, dihydroxyacetone phosphate (or glycerone phosphate) from glycolysis is used by the cytosolic enzyme glycerol-3-phosphate dehydrogenase [NAD(+)] to synthesize sn-glycerol 3-phosphate. Second, the mitochondrial outer membrane enzyme glycerol-3-phosphate acyltransferase esterifies an acyl-group to the sn-1 position of sn-glycerol 3-phosphate to form 1-acyl-sn-glycerol 3-phosphate (lysophosphatidic acid or LPA). The next three steps are localized to the endoplasmic reticulum membrane. The enzyme 1-acyl-sn-glycerol-3-phosphate acyltransferase converts LPA into phosphatidic acid (1,2-diacyl-sn-glycerol 3-phosphate) by esterifying an acyl-group to the sn-2 position of the glycerol backbone. Next, magnesium-dependent phosphatidate phosphatase catalyzes the conversion of phosphatidic acid into diacylglycerol. Last, the enzyme diacylglycerol O-acyltransferase synthesizes triacylglycerol from diacylglycerol and a fatty acyl-CoA.

Pathway: De Novo Triacylglycerol Biosynthesis TG(a-21:0/14:0/i-24:0) (SMP0103120, PW104160)